457421.0 (lanl/friendlyNets): Terpenoid backbone biosynthesis
Organism: Clostridiales bacterium 1_7_47FAA
13 reactions and 7 genes.
The model file names no subsystems; reactions are grouped by the subsystem or pathway that their identifiers have in BiGG, VMH, KEGG or MetaCyc, so a group may be only a fragment of its pathway.

- 2-C-methyl-D-erythritol4-phosphate + NADP ⇌ 1-deoxy-D-xylulose5-phosphate + NADPH + H+ in the cytosol. 1-Deoxy-D-xylulose-5-phosphate isomeroreductase (EC 1.1.1.267), encoded by EEQ56452.1.
- CTP + 2-C-methyl-D-erythritol4-phosphate → PPi + 4--cytidine5-diphospho-2-C-methyl-D-erythritol in the cytosol. CTP: 2-C-Methyl-D-erythritol 4-phosphate cytidylyltransferase (EC 2.7.7.60), encoded by EEQ62265.1.
- 4--cytidine5-diphospho-2-C-methyl-D-erythritol + ATP → ADP + H+ + 2-phospho-4--cytidine5-diphospho-2-C-methyl-D-erythritol in the cytosol. ATP:4-(Cytidine 5'-diphospho)-2-C-methyl-D-erythritol 2-phosphotransferase (EC 2.7.1.148), encoded by EEQ58554.1.
- 2-phospho-4--cytidine5-diphospho-2-C-methyl-D-erythritol ⇌ 2-C-methyl-D-erythritol2-4-cyclodiphosphate + CMP in the cytosol. 2-Phospho-4-(cytidine 5'-diphospho)-2-C-methyl-D-erythritol CMP-lyase (cyclizing) (EC 4.6.1.12), encoded by EEQ59636.1.
- 2 H+ + 2-C-methyl-D-erythritol2-4-cyclodiphosphate + 2 Reducedferredoxin → H2O + 1-Hydroxy-2-methyl-2-butenyl 4-diphosphate + 2 Oxidizedferredoxin in the cytosol. (E)-4-hydroxy-3-methylbut-2-en-1-yl-diphosphate:oxidized ferredoxinoxidoreductase (hydrating) (EC 1.17.7.1), no gene assigned.
- NADPH + H+ + 1-Hydroxy-2-methyl-2-butenyl 4-diphosphate → H2O + NADP + Isopentenyldiphosphate in the cytosol. isopentenyl-diphosphate:NAD(P)+ oxidoreductase (EC 1.17.1.2), no gene assigned.
- Isopentenyldiphosphate ⇌ DMAPP in the cytosol. Isopentenyl-diphosphate delta3-delta2-isomerase (EC 5.3.3.2), encoded by EEQ59596.1.
- Isopentenyldiphosphate + DMAPP → PPi + H+ + Geranyldiphosphate in the cytosol. Dimethylallyl-diphosphate:isopentenyl-diphosphate (EC 2.5.1.1), no gene assigned.
- Geranyldiphosphate + Isopentenyldiphosphate → PPi + H+ + Farnesyldiphosphate in the cytosol. Geranyl-diphosphate:isopentenyl-diphosphate geranyltrans-transferase (EC 2.5.1.10), encoded by EEQ57514.1.
- 4 Isopentenyldiphosphate + Farnesyldiphosphate → 4 PPi + 4 H+ + all-trans-Heptaprenyl diphosphate in the cytosol. (2E,6E)-farnesyl-diphosphate:isopentenyl-diphosphate farnesyltranstransferase (adding 4 isopentenyl units) (EC 2.5.1.30), encoded by EEQ60226.1.
- 7 Isopentenyldiphosphate + trans,trans,cis-Geranylgeranyl diphosphate → 7 PPi + 7 H+ + Bactoprenyl diphosphate in the cytosol. (2E,6E)-farnesyl-diphosphate:isopentenyl-diphosphate cistransferase (adding 8 isopentenyl units) (EC 2.5.1.31), no gene assigned.
- HMG-CoA + 2 NADPH + 2 H+ → Mevalonic acid + 2 NADP + CoA in the cytosol. (R)-Mevalonate:NADP+ oxidoreductase (CoA acylating) (EC 1.1.1.34), no gene assigned.
- ATP + H+ + Isopentenyl phosphate → ADP + Isopentenyldiphosphate in the cytosol. isopentenyl phosphate kinase (EC 2.7.4.-, 2.7.4.26), no gene assigned.